One subsystem of AGORA2 Actinobacillus pleuropneumoniae serovar 10 str D13039, a genome-scale metabolic model of Actinobacillus pleuropneumoniae serovar 10 str D13039, version 2.01: 8 reactions and 15 genes.

1. 2-Hydroxy-3-oxoadipate glyoxylate-lyase (carboxylating)
   2-Hydroxy-3-oxoadipate + Carbon dioxide <=> 2-Oxoglutarate + glyoxylate + proton  (cytosol)
   Genes: WP_005613318.1 or APPSER10_RS09090

2. Glyoxylate Oxidase
   glyoxylate + Water + Nicotinamide adenine dinucleotide => 2 proton + Nicotinamide adenine dinucleotide - reduced + oxalate(2-)  (cytosol)
   Genes: APPSER10_RS10425 or WP_005613533.1
   MetaNetX MNXR100304

3. Glycolate dehydrogenase (NAD), EC 1.1.1.26
   glyoxylate + proton + Nicotinamide adenine dinucleotide - reduced => glycolate + Nicotinamide adenine dinucleotide  (cytosol)
   Genes: (APPSER10_RS00100 and unknown gene) or WP_043995030.1
   MetaNetX MNXR2759

4. Glycolate Dehydrogenase (NADP), EC 1.1.1.79
   glyoxylate + proton + Nicotinamide adenine dinucleotide phosphate - reduced => glycolate + Nicotinamide adenine dinucleotide phosphate  (cytosol)
   Genes: unknown gene and APPSER10_RS00100
   Rhea 10995; KEGG R00465; MetaNetX MNXR100332

5. Formate Dehydrogenase, EC 1.2.1.2
   Formate + Nicotinamide adenine dinucleotide => Carbon dioxide + Nicotinamide adenine dinucleotide - reduced  (cytosol)
   Genes: (APPSER10_RS04620 or APPSER10_RS04615) or APPSER10_RS04625 or APPSER10_RS04610
   Rhea 15988; KEGG R00519; MetaNetX MNXR99475

6. Glycerate Kinase, EC 2.7.1.165, 2.7.1.31
   ATP + D-glycerate => D-Glycerate 2-phosphate + ADP + proton  (cytosol)
   Genes: APPSER10_RS07600
   KEGG R08572; MetaNetX MNXR100329

7. lacaldehyde reductase (S-propane-1,2-diol forming), EC 1.1.1.77
   proton + (S)-lactaldehyde + Nicotinamide adenine dinucleotide - reduced <=> (S)-propane-1,2-diol + Nicotinamide adenine dinucleotide  (cytosol)
   Genes: (APPSER10_RS08705 or WP_005613278.1) or (APPSER10_RS08705 or WP_005613278.1)
   Rhea 15936; KEGG R02258; MetaNetX MNXR95714

8. Phosphoglycolate Phosphatase, EC 3.1.3.18
   2-phosphonatoglycolate(3-) + Water => glycolate + hydrogenphosphate  (cytosol)
   Genes: DRF63_RS10355 [WP_005616277.1] or APPSER10_RS09850
   MetaNetX MNXR4193

Subsystem: Glyoxylate and dicarboxylate metabolism